Murein Recycling in an organism or community that the file does not name
Subsystem of L_lactis_fbc (behzadk/ParaGEM), a genome-scale metabolic model of an organism or community that the file does not name. It holds 10 reactions and 4 genes.
The model file names no subsystems; reactions are grouped by the subsystem or pathway that their identifiers have in BiGG, VMH, KEGG or MetaCyc, so a group may be only a fragment of its pathway.

reaction | equation | compartment | EC | gene rule | PMID
MLDEP2pp: Murein L,D-endopeptidase (murein5px3p) (periplasm) | H2O + Two disacharide linked murein units, pentapeptide corsslinked tripeptide (A2pm->A2pm) (middle of chain) -> Two linked disacharide pentapeptide and tripeptide murein units (uncrosslinked, middle of chain) | periplasm | - | AAK05149_1 or AAK06071_1 | -
MLTGY2pp: Murein lytic transglycosylase (murein4p3p) (periplasm) | Two linked disacharide tetrapeptide and tripeptide murein units (uncrosslinked, middle of chain) -> N-Acetyl-D-glucosamine(anhydrous)N-Acetylmuramyl-tripeptide + N-Acetyl-D-glucosamine(anhydrous)N-Acetylmuramyl-tetrapeptide | periplasm | - | - | -
AGM3PApp: N-Acetyl-D-glucosamine(anhydrous)N-Acetylmuramyl-tripeptide amidase (periplasm) | N-Acetyl-D-glucosamine(anhydrous)N-Acetylmuramyl-tripeptide + H2O -> L-alanine-D-glutamate-meso-2,6-diaminoheptanedioate + N-Acetyl-D-glucosamine(anhydrous)N-Acetylmuramic acid | periplasm | - | - | -
AGM4Pt2pp: GlcNAc-anhMurNAc tetrapeptide transport in via proton symport (periplasm) | N-Acetyl-D-glucosamine(anhydrous)N-Acetylmuramyl-tetrapeptide [periplasm] + H+ [periplasm] -> N-Acetyl-D-glucosamine(anhydrous)N-Acetylmuramyl-tetrapeptide [cytosol] + H+ [cytosol] | several | - | - | -
AGM4PH: N-Acetyl-D-glucosamine(anhydrous)N-Acetylmuramyl-tetrapeptide beta -1,4-N-acetylglucosaminidase | N-Acetyl-D-glucosamine(anhydrous)N-Acetylmuramyl-tetrapeptide + H2O -> N-Acetyl-D-glucosamine + 1,6-anhydrous-N-Acetylmuramyl-tetrapeptide | cytosol | - | AAK04598_1 | -
ACGAMK: N-acetylglucosamine kinase | N-Acetyl-D-glucosamine + ATP -> N-Acetyl-D-glucosamine 6-phosphate + ADP + H+ | cytosol | 2.7.1.59 | - | -
AM4PCP: Anhydrous-N-Acetylmuramyl-tetrapeptide L,D-carboxypeptidase | 1,6-anhydrous-N-Acetylmuramyl-tetrapeptide + H2O -> D-Alanine + 1,6-anhydrous-N-Acetylmuramyl-tripeptide | cytosol | - | AAK05811_1 | -
AM3PA: Anhydrous-N-Acetylmuramyl-tripeptide amidase | 1,6-anhydrous-N-Acetylmuramyl-tripeptide + H2O -> L-alanine-D-glutamate-meso-2,6-diaminoheptanedioate + 1,6-anhydrous-N-Acetylmuramate | cytosol | - | - | -
UM3PL: UDP-N-acetylmuramate:L-alanyl-gamma-D-glutamyl-meso-diaminopimelate ligase | L-alanine-D-glutamate-meso-2,6-diaminoheptanedioate + ATP + UDP-N-acetylmuramate -> ADP + H+ + Phosphate + UDP-N-acetylmuramoyl-L-alanyl-D-gamma-glutamyl-meso-2,6-diaminopimelate | cytosol | - | - | -
ANHMK: 1,6-anhydrous-N-Acetylmuramate kinase | 1,6-anhydrous-N-Acetylmuramate + ATP + H2O -> N-acetylmuramate 6-phosphate + ADP + H+ | cytosol | - | - | -